GCA_002925905.1 (dienerlab/2026_strain_course): L-histidine degradation II
Organism: an organism or community that the file does not name
5 reactions and 8 genes.

reaction | equation | compartment | EC | gene rule | PMID
rxn00867_c0: L-histidine ammonia-lyase (urocanate-forming) | L-Histidine => NH3 + Urocanate | cytosol | 4.3.1.3 | PRDB01000001_1_1246 or PRDB01000001_1_1253 or PRDB01000013_1_29 or PRDB01000013_1_32 | -
rxn02085_c0: 4,5-Dihydro-4-oxo-5-imidazolepropanoate hydro-lyase | H2O + Urocanate => H+ + 4-Imidazolone-5-propanoate | cytosol | 4.2.1.49 | PRDB01000001_1_1251 or PRDB01000013_1_31 | -
rxn01642_c0: 4-imidazolone-5-propanoate amidohydrolase | H2O + H+ + 4-Imidazolone-5-propanoate => N-Formimino-L-glutamate | cytosol | 3.5.2.7 | PRDB01000001_1_1253 or PRDB01000013_1_29 | -
rxn01640_c0: N-Formimino-L-glutamate iminohydrolase | H2O + N-Formimino-L-glutamate <=> NH3 + N-Formyl-L-glutamate | cytosol | 3.5.3.13 | PRDB01000001_1_1243 | -
rxn00375_c0: N-Formyl-L-glutamate amidohydrolase | H2O + N-Formyl-L-glutamate => L-Glutamate + Formate | cytosol | 3.5.1.68 | PRDB01000001_1_1254 | -